A KEGG organism pathway
Organism: Mycobacteroides abscessus subsp. bolletii 50594 (Prokaryotes > Bacteria > Actinomycetota > Mycobacteroides)
The steps and any description are KEGG's general ones. This genome's genes are matched to them by orthology.

[Reaction sequence 1]
(1) UDP => dUDP. dUDP + Thioredoxin disulfide + H2O <=> Thioredoxin + UDP (R02018, EC 1.17.4.1). Catalysed by ribonucleoside-diphosphate reductase alpha chain: MASS_3356; ribonucleoside-diphosphate reductase beta chain: nrdF (MASS_3345), MASS_4019.
(2) dUDP <=> dUTP. ATP + dUDP <=> ADP + dUTP (R02331, EC 2.7.4.6). Catalysed by nucleoside-diphosphate kinase: ndk (MASS_1702).
(3) dUTP => dUMP. dUTP + H2O <=> dUMP + Diphosphate (R02100, EC 3.6.1.23). Catalysed by dUTP diphosphatase: dut (MASS_2939).
(4) dUMP => dTMP. dUMP + 5,10-Methylenetetrahydrofolate <=> Dihydrofolate + dTMP (R02101, EC 2.1.1.45). Catalysed by thymidylate synthase: MASS_3030. Alternatively: 5,10-Methylenetetrahydrofolate + dUMP + NADPH + H+ <=> Tetrahydrofolate + dTMP + NADP+ (R06613, EC 2.1.1.148). Catalysed by thymidylate synthase (FAD): MASS_3025.
(5) dTMP => dTDP. ATP + dTMP <=> ADP + dTDP (R02094, EC 2.7.4.9). Catalysed by dTMP kinase: MASS_3598.
(6) dTDP <=> dTTP. ATP + dTDP <=> ADP + dTTP (R02093, EC 2.7.4.6). Catalysed by nucleoside-diphosphate kinase: ndk.

[Reaction sequence 2]
(1) UMP <=> UDP. ATP + UMP <=> ADP + UDP (R00158, EC 2.7.4.22). Catalysed by uridylate kinase: MASS_3132.
(2) UDP <=> UTP. ATP + UDP <=> ADP + UTP (R00156, EC 2.7.4.6). Catalysed by nucleoside-diphosphate kinase: ndk.
(3) UTP => CTP. ATP + UTP + Ammonia <=> ADP + Orthophosphate + CTP (R00571, EC 6.3.4.2). Catalysed by CTP synthase: pyrG (MASS_2288). Alternatively: ATP + UTP + L-Glutamine + H2O <=> ADP + Orthophosphate + CTP + L-Glutamate (R00573, EC 6.3.4.2). Catalysed by CTP synthase: pyrG.
(4) CTP <=> CDP. ATP + CDP <=> ADP + CTP (R00570, EC 2.7.4.6). Catalysed by nucleoside-diphosphate kinase: ndk.

[Reaction sequence 3]
(1) ADP => dADP. dADP + Thioredoxin disulfide + H2O <=> Thioredoxin + ADP (R02017, EC 1.17.4.1). Catalysed by ribonucleoside-diphosphate reductase alpha chain: MASS_3356; ribonucleoside-diphosphate reductase beta chain: nrdF, MASS_4019.
(2) dADP => dATP. ATP + dADP <=> ADP + dATP (R01137, EC 2.7.4.6). Catalysed by nucleoside-diphosphate kinase: ndk.
(3) New starting compound: GDP => dGDP. dGDP + Thioredoxin disulfide + H2O <=> GDP + Thioredoxin (R02019, EC 1.17.4.1). Catalysed by ribonucleoside-diphosphate reductase alpha chain: MASS_3356; ribonucleoside-diphosphate reductase beta chain: nrdF, MASS_4019.
(4) dGDP => dGTP. ATP + dGDP <=> ADP + dGTP (R01857, EC 2.7.4.6). Catalysed by nucleoside-diphosphate kinase: ndk.
(5) New starting compound: CDP => dCDP. dCDP + Thioredoxin disulfide + H2O <=> Thioredoxin + CDP (R02024, EC 1.17.4.1). Catalysed by ribonucleoside-diphosphate reductase alpha chain: MASS_3356; ribonucleoside-diphosphate reductase beta chain: nrdF, MASS_4019.
(6) dCDP <=> dCTP. ATP + dCDP <=> ADP + dCTP (R02326, EC 2.7.4.6). Catalysed by nucleoside-diphosphate kinase: ndk.
(7) New starting compound: UDP => dUDP. Reaction R02018 (MASS_3356, nrdF, MASS_4019), as in step 1 of reaction sequence 1.
(8) dUDP <=> dUTP. Reaction R02331 (ndk), as in step 2 of reaction sequence 1.

[Reaction sequence 4]
(1) L-Glutamine => Carbamoyl phosphate. 2 ATP + L-Glutamine + HCO3- + H2O <=> 2 ADP + Orthophosphate + L-Glutamate + Carbamoyl phosphate (R00575, EC 6.3.5.5). Catalysed by carbamoyl-phosphate synthase large subunit: MASS_2768; carbamoyl-phosphate synthase small subunit: MASS_2769.
(2) Carbamoyl phosphate => N-Carbamoyl-L-aspartate. Carbamoyl phosphate + L-Aspartate <=> Orthophosphate + N-Carbamoyl-L-aspartate (R01397, EC 2.1.3.2). Catalysed by aspartate carbamoyltransferase catalytic subunit: pyrB (MASS_2772).
(3) N-Carbamoyl-L-aspartate <=> (S)-Dihydroorotate. (S)-Dihydroorotate + H2O <=> N-Carbamoyl-L-aspartate (R01993, EC 3.5.2.3). Catalysed by dihydroorotase: MASS_2771.
(4) (S)-Dihydroorotate <=> Orotate. (S)-Dihydroorotate + Quinone <=> Orotate + Hydroquinone (R01868, EC 1.3.5.2). Catalysed by dihydroorotate dehydrogenase: MASS_2027.
(5) Orotate + 5-Phospho-alpha-D-ribose 1-diphosphate <=> Orotidine 5'-phosphate. Orotidine 5'-phosphate + Diphosphate <=> Orotate + 5-Phospho-alpha-D-ribose 1-diphosphate (R01870, EC 2.4.2.10). Catalysed by orotate phosphoribosyltransferase: MASS_4297.
(6) Orotidine 5'-phosphate => UMP. Orotidine 5'-phosphate <=> UMP + CO2 (R00965, EC 4.1.1.23). Catalysed by orotidine-5'-phosphate decarboxylase: pyrF (MASS_2767).

[Reaction sequence 5 (genes listed for only part of it)]
(1) Uracil <=> 5,6-Dihydrouracil. Reaction R00978 or R00977. No gene is listed for this step.
(2) 5,6-Dihydrouracil <=> 3-Ureidopropionate. 5,6-Dihydrouracil + H2O <=> 3-Ureidopropionate (R02269, EC 3.5.2.2). Catalysed by dihydropyrimidinase: MASS_2758.
(3) 3-Ureidopropionate => beta-Alanine. 3-Ureidopropionate + H2O <=> beta-Alanine + CO2 + Ammonia (R00905, EC 3.5.1.6). Catalysed by beta-ureidopropionase: MASS_2759.
(4) New starting compound: Thymine <=> (R)-5,6-Dihydrothymine. Reaction R01415 or R11026. No gene is listed for this step.
(5) (R)-5,6-Dihydrothymine <=> (R)-3-Ureidoisobutyrate. (R)-5,6-Dihydrothymine + H2O <=> (R)-3-Ureidoisobutyrate (R03055, EC 3.5.2.2). Catalysed by dihydropyrimidinase: MASS_2758.
(6) (R)-3-Ureidoisobutyrate => (R)-3-Amino-2-methylpropanoate. (R)-3-Ureidoisobutyrate + H2O <=> (R)-3-Amino-2-methylpropanoate + CO2 + Ammonia (R04666, EC 3.5.1.6). Catalysed by beta-ureidopropionase: MASS_2759.

[Further reactions]
- Uracil => UMP. UMP + Diphosphate <=> Uracil + 5-Phospho-alpha-D-ribose 1-diphosphate (R00966, EC 2.4.2.9). Catalysed by uracil phosphoribosyltransferase: MASS_3675; pyrimidine operon attenuation protein / uracil phosphoribosyltransferase: MASS_2773.
- dUMP => dUDP. ATP + dUMP <=> ADP + dUDP (R02098, EC 2.7.4.9). Catalysed by dTMP kinase: MASS_3598.
- Deoxyuridine <=> Uracil. Deoxyuridine + Orthophosphate <=> Uracil + 2-Deoxy-D-ribose 1-phosphate (R02484, EC 2.4.2.4). Catalysed by thymidine phosphorylase: deoA (MASS_3684).
- Thymidine <=> Thymine + 2-Deoxy-D-ribose 1-phosphate. Thymidine + Orthophosphate <=> Thymine + 2-Deoxy-D-ribose 1-phosphate (R01570, EC 2.4.2.4). Catalysed by thymidine phosphorylase: deoA.
- dTTP => dTMP. dTTP + H2O <=> dTMP + Diphosphate (R11323, EC 3.6.1.9, 3.6.1.-). Catalysed by nucleoside triphosphate diphosphatase: MASS_1155; nucleoside triphosphate pyrophosphatase: MASS_3640.
- UTP => UMP. UTP + H2O <=> UMP + Diphosphate (R00662, EC 3.6.1.9, 3.6.1.-). Catalysed by nucleoside triphosphate diphosphatase: MASS_1155; nucleoside triphosphate pyrophosphatase: MASS_3640.
- CTP => CMP. CTP + H2O <=> CMP + Diphosphate (R00515, EC 3.6.1.9, 3.6.1.-). Catalysed by nucleoside triphosphate diphosphatase: MASS_1155; nucleoside triphosphate pyrophosphatase: MASS_3640.
- CMP <=> CDP. ATP + CMP <=> ADP + CDP (R00512, EC 2.7.4.25). Catalysed by CMP/dCMP kinase: MASS_2295.
- dCMP <=> dCDP. ATP + dCMP <=> ADP + dCDP (R01665, EC 2.7.4.25). Catalysed by CMP/dCMP kinase: MASS_2295.
- 2'-Deoxy-5-hydroxymethylcytidine-5'-diphosphate => 2'-Deoxy-5-hydroxymethylcytidine-5'-triphosphate. 2'-Deoxy-5-hydroxymethylcytidine-5'-diphosphate + ATP <=> 2'-Deoxy-5-hydroxymethylcytidine-5'-triphosphate + ADP (R00139, EC 2.7.4.6). Catalysed by nucleoside-diphosphate kinase: ndk.
- Deoxycytidine => Deoxyuridine. Deoxycytidine + H2O <=> Deoxyuridine + Ammonia (R02485, EC 3.5.4.5). Catalysed by cytidine deaminase: MASS_3685.
- dCTP => dUTP. dCTP + H2O <=> dUTP + Ammonia (R02325, EC 3.5.4.13). Catalysed by dCTP deaminase: dcd (MASS_4339).
- Cytidine => Uridine. Cytidine + H2O <=> Uridine + Ammonia (R01878, EC 3.5.4.5). Catalysed by cytidine deaminase: MASS_3685.

This pathway is Pyrimidine metabolism - Mycobacteroides abscessus subsp. bolletii 50594.
KEGG pathway mabb00240
Class: Metabolism > Nucleotide metabolism

[Modules complete in this genome]
- Pyrimidine ribonucleotide biosynthesis, UMP => UDP/UTP,CDP/CTP (M00052)
- Deoxyribonucleotide biosynthesis, ADP/GDP/CDP/UDP => dATP/dGTP/dCTP/dUTP (M00053)
- Pyrimidine deoxyribonucleotide biosynthesis, UDP => dTTP (M00938)
